Fructose and mannose metabolism in Bacillus cereus MC67
Subsystem of AGORA2 Bacillus cereus MC67, a genome-scale metabolic model of Bacillus cereus MC67, version 2.01. It holds 15 reactions and 27 genes.

1. ATP:erythritol 4-phosphotransferase (ETLPT)
   ATP + Erythritol ⇌ ADP + D-Erythritol 4-phosphate  (cytosol)
   Genes: II3_RS06455 or WP_002159019.1

2. D-Fructose 1-Phosphate D-Glyceraldehyde-3-Phosphate-Lyase (FBA2), EC 4.1.2.13
   D-Fructose 1-phosphate ⇌ Dihydroxyacetone phosphate + D-Glyceraldehyde  (cytosol)
   Genes: II3_RS11805

3. Triokinase (TRIOK), EC 2.7.1.28
   ATP + D-Glyceraldehyde → ADP + Glyceraldehyde 3-phosphate + H+  (cytosol)
   Genes: II3_RS04695 or II3_RS09260 or II3_RS00840 or II3_RS24590 or WP_002159596.1 or II3_RS10195 or II3_RS07485 or II3_RS01165

4. Fructose-2, 6-Bisphosphate 2-Phosphatase (FBP26), EC 3.1.3.46
   beta-D-fructofuranose 2,6-bisphosphate(4-) + H2O → D-Fructose 6-phosphate + phosphate  (cytosol)
   Genes: II3_RS17745

5. ADP:D-fructose-6-phosphate 1-phosphotransferase (ADP1P)
   ADP + D-Fructose 6-phosphate ⇌ AMP + D-Fructose 1,6-bisphosphate + H+  (cytosol)
   Genes: WP_002159289.1 or II3_RS08015

6. ITP:D-fructose-6-phosphate 1-phosphotransferase (ITPF6PT)
   D-Fructose 6-phosphate + ITP(3-) ⇌ D-Fructose 1,6-bisphosphate + H+ + IDP(3-)  (cytosol)
   Genes: WP_002159650.1 or II3_RS10930 or II3_RS10935

7. Mannose-6-Phosphate Isomerase (MAN6PI), EC 5.3.1.8
   D-Mannose 6-phosphate ⇌ D-Fructose 6-phosphate  (cytosol)
   Genes: II3_RS22925

8. UTP:D-Fructose-6-Phosphate 1-Phosphotransferase (r0191)
   D-Fructose 6-phosphate + UTP → D-Fructose 1,6-bisphosphate + H+ + UDP  (cytosol)
   Genes: II3_RS10930 or II3_RS10935 or WP_002159650.1

9. Fucokinase (FK), EC 2.7.1.52
   ATP + L-fucose → ADP + L-Fucose 1-phosphate + H+  (cytosol)
   Genes: WP_002160825.1 or II3_RS19720

10. mannose-1-phosphate guanylyltransferase (MAN1PT), EC 2.7.7.13
   GTP + H+ + D-Mannose 1-phosphate → GDP-alpha-D-mannose(2-) + Diphosphate  (cytosol)
   Genes: II3_RS16840 or II3_RS16840

11. Phosphomannomutase (PMANM), EC 5.4.2.8
   D-Mannose 1-phosphate ⇌ D-Mannose 6-phosphate  (cytosol)
   Genes: II3_RS16840

12. salicylaldehyde:NAD+ oxidoreductase (SCALDOR)
   H2O + NAD+ + Salicylaldehyde ⇌ 2 H+ + NADH + Salicylic acid, o-Hydroxybenzoic acid  (cytosol)
   Genes: WP_002157851.1 or II3_RS00160 or WP_002014577.1 or II3_RS19245

13. xylose isomerase (XYLI2), EC 5.3.1.5
   D-glucose ⇌ D-Fructose  (cytosol)
   Genes: II3_RS13670 or WP_002112570.1

14. Hexokinase (D-Fructose:ATP) (HEX7), EC 2.7.1.1, 2.7.1.4
   ATP + D-Fructose → ADP + D-Fructose 6-phosphate + H+  (cytosol)

15. UTP:D-Tagatose 6-phosphate 1-phosphotransferase (r0612)
   D-Tagatose 6-phosphate + UTP ⇌ H+ + D-Tagatose 1,6-biphosphate + UDP  (cytosol)
   Genes: WP_002159650.1 or II3_RS10935 or II3_RS10930